One subsystem of AGORA2 Parabacteroides sp HGS0025, a genome-scale metabolic model of Parabacteroides sp HGS0025, version 2.01: 18 reactions and 4 genes.
Reactions are grouped by the subsystem they have in other AGORA2 strains.

reaction | equation | compartment | EC | gene rule | PMID
Hydrolysis of L-alanyl-L-aspartate | L-alanyl-L-aspartate + H2O ⇌ L-alanine + L-aspartate | cytoplasm | 3.4.11.23 | HMPREF1212_RS24365 or HMPREF1212_RS05360 or HMPREF1212_RS11840 or HMPREF1212_RS15475 or HMPREF1212_RS15475 | -
Hydrolysis of L-alanyl-L-glutamine | L-alanyl-L-glutamine + H2O ⇌ L-alanine + L-glutamine | cytoplasm | 3.4.11.23 | HMPREF1212_RS05360 or HMPREF1212_RS24365 or HMPREF1212_RS11840 or HMPREF1212_RS15475 or HMPREF1212_RS15475 | -
Hydrolysis of L-alanyl-L-glutamate | L-alanyl-L-glutamate + H2O ⇌ L-alanine + L-glutamate | cytoplasm | 3.4.11.23 | HMPREF1212_RS24365 or HMPREF1212_RS05360 or HMPREF1212_RS11840 or HMPREF1212_RS15475 or HMPREF1212_RS15475 | -
Hydrolysis of L-alanylglycine | L-alanylglycine + H2O ⇌ L-alanine + Glycine | cytoplasm | 3.4.11.23 | HMPREF1212_RS24365 or HMPREF1212_RS05360 or HMPREF1212_RS11840 or HMPREF1212_RS15475 or HMPREF1212_RS15475 | -
Hydrolysis of L-alanyl-L-histidine | L-alanyl-L-histidine + H2O ⇌ L-alanine + L-histidine | cytoplasm | 3.4.11.23 | HMPREF1212_RS24365 or HMPREF1212_RS05360 or HMPREF1212_RS11840 or HMPREF1212_RS15475 or HMPREF1212_RS15475 | -
Hydrolysis of L-alanyl-L-leucine | L-alanyl-L-leucine + H2O ⇌ L-alanine + L-leucine | cytoplasm | 3.4.11.23 | HMPREF1212_RS24365 or HMPREF1212_RS05360 or HMPREF1212_RS11840 or HMPREF1212_RS15475 or HMPREF1212_RS15475 | -
Hydrolysis of L-alanyl-L-threonine | L-alanyl-L-threonine + H2O ⇌ L-alanine + L-threonine | cytoplasm | 3.4.11.23 | HMPREF1212_RS24365 or HMPREF1212_RS05360 or HMPREF1212_RS11840 or HMPREF1212_RS15475 or HMPREF1212_RS15475 | -
Hydrolysis of L-methionyl-L-alanine | H2O + L-methionyl-L-alanine ⇌ L-alanine + L-methionine | cytoplasm | 3.4.11.23 | HMPREF1212_RS24365 or HMPREF1212_RS05360 or HMPREF1212_RS11840 or HMPREF1212_RS15475 or HMPREF1212_RS15475 | -
Hydrolysis of Glycyl-L-methionine | Glycyl-L-methionine + H2O ⇌ Glycine + L-methionine | cytoplasm | 3.4.11.23 | HMPREF1212_RS05360 or HMPREF1212_RS24365 or HMPREF1212_RS11840 or HMPREF1212_RS15475 or HMPREF1212_RS15475 | -
Hydrolysis of Glycyl-L-asparagine | Glycyl-L-asparagine + H2O ⇌ L-asparagine + Glycine | cytoplasm | 3.4.11.23 | HMPREF1212_RS24365 or HMPREF1212_RS05360 or HMPREF1212_RS11840 or HMPREF1212_RS15475 or HMPREF1212_RS15475 | -
Hydrolysis of Glycyl-L-aspartate | Glycyl-L-aspartate + H2O ⇌ L-aspartate + Glycine | cytoplasm | 3.4.11.23 | HMPREF1212_RS24365 or HMPREF1212_RS05360 or HMPREF1212_RS11840 or HMPREF1212_RS15475 or HMPREF1212_RS15475 | -
Hydrolysis of Glycyl-L-glutamine | Glycyl-L-glutamine + H2O ⇌ L-glutamine + Glycine | cytoplasm | 3.4.11.23 | HMPREF1212_RS24365 or HMPREF1212_RS05360 or HMPREF1212_RS11840 or HMPREF1212_RS15475 or HMPREF1212_RS15475 | -
Hydrolysis of Glycyl-L-glutamate | Glycyl-L-glutamate + H2O ⇌ L-glutamate + Glycine | cytoplasm | 3.4.11.23 | HMPREF1212_RS24365 or HMPREF1212_RS05360 or HMPREF1212_RS11840 or HMPREF1212_RS15475 or HMPREF1212_RS15475 | -
Hydrolysis of Glycylleucine | Glycylleucine + H2O ⇌ Glycine + L-leucine | cytoplasm | 3.4.11.2 | HMPREF1212_RS24365 or HMPREF1212_RS05360 or HMPREF1212_RS11840 or HMPREF1212_RS15475 or HMPREF1212_RS15475 | -
Hydrolysis of Glycylphenylalanine | Glycylphenylalanine + H2O ⇌ Glycine + L-phenylalanine | cytoplasm | 3.4.11.2 | HMPREF1212_RS05360 or HMPREF1212_RS24365 or HMPREF1212_RS11840 or HMPREF1212_RS15475 or HMPREF1212_RS15475 | -
Hydrolysis of Prolylglycine | Glycylproline + H2O ⇌ Glycine + L-proline | cytoplasm | 3.4.13.18 | HMPREF1212_RS05360 or HMPREF1212_RS24365 or HMPREF1212_RS11840 or HMPREF1212_RS15475 or HMPREF1212_RS15475 | -
Hydrolysis of Glycyl-L-tyrosine | Glycyl-L-tyrosine + H2O ⇌ Glycine + L-tyrosine | cytoplasm | 3.4.11.23 | HMPREF1212_RS05360 or HMPREF1212_RS24365 or HMPREF1212_RS11840 or HMPREF1212_RS15475 or HMPREF1212_RS15475 | -
Gly-Cys aminopeptidase | Gly-Cys + H2O → L-cysteine + Glycine | cytoplasm | - | HMPREF1212_RS24365 or HMPREF1212_RS05360 or HMPREF1212_RS11840 or HMPREF1212_RS15475 or HMPREF1212_RS15475 | -

Subsystem: Peptide metabolism